One subsystem of iCN718 strain model 470.1294, a genome-scale metabolic model of Acinetobacter baumannii strain 470.1294: 6 reactions and 6 genes.

reaction | equation | compartment | EC | gene rule | PMID
Sulfate adenylyltransferase | ATP C10H12N5O13P3 + H+ + Sulfate => Adenosine 5'-phosphosulfate + Diphosphate | cytosol | 2.7.7.4 | ABAYE2790 and ABAYE2791 | -
Adenylyl-sulfate kinase | Adenosine 5'-phosphosulfate + ATP C10H12N5O13P3 => ADP C10H12N5O10P2 + H+ + 3'-Phosphoadenylyl sulfate | cytosol | 2.7.1.25 | ABAYE2790 | -
Phosphoadenylyl-sulfate reductase (thioredoxin) | 3'-Phosphoadenylyl sulfate + Reduced thioredoxin => 2 H+ + Adenosine 3',5'-bisphosphate + Sulfite + Oxidized thioredoxin | cytosol | 1.8.4.8 | ABAYE0709 | -
3',5'-bisphosphate nucleotidase | H2O + Adenosine 3',5'-bisphosphate => AMP C10H12N5O7P + Phosphate | cytosol | 3.1.3.7, 3.1.3.97 | ABAYE2037 | -
Sulfite reductase (NADPH2) | 5 H+ + 3 NADPH + Sulfite => 3 H2O + Hydrogen sulfide + 3 NADP+ | cytosol | 1.8.1.2 | ABAYE0634 or ABAYE0682 | -
SULRSI | 3 H2O + 3 NADP+ + Selenite => 4 H+ + 3 NADPH + Selenate | cytosol | - | ABAYE0634 | -

Genes: ABAYE2790, ABAYE2791, ABAYE0709, ABAYE0634, ABAYE0682, ABAYE2037

Subsystem: Sulfur metabolism